One subsystem of iMM904_peroxisome_gpd1-updated_fbc2 (silicolife/yeastchassis), a genome-scale metabolic model of Saccharomyces cerevisiae S288C: 49 reactions and 32 genes.

1. C s24 sterol reductase endoplamic reticular, EC 1.3.1.71
   Ergosta 5 7 22 24 28 tetraen 3beta ol + H + Nicotinamide adenine dinucleotide phosphate reduced -> Ergosterol + NADP+  (endoplasmic_Reticulum)
   Genes: ERG4

2. episterol ester hydrolase yeast specific extracellular
   0.01 episterol ester yeast specific + H2O -> 0.01 episterol + H + 0.02 Hexadecanoate n C160 + 0.655 Hexadecenoate n C161 + 0.01 hexacosanoate n C260 + 0.03 octadecanoate n C180 + 0.27 octadecenoate n C181 + 0.015 tetradecanoate n C140  (extra_organism)
   Genes: YEH2

3. ergosterol ester hydrolase yeast specific extracellular
   0.01 ergosterol ester yeast specific + H2O -> 0.01 Ergosterol + H + 0.02 Hexadecanoate n C160 + 0.655 Hexadecenoate n C161 + 0.01 hexacosanoate n C260 + 0.03 octadecanoate n C180 + 0.27 octadecenoate n C181 + 0.015 tetradecanoate n C140  (extra_organism)
   Genes: YEH2

4. fecosterol ester hydrolase yeast specific extracellular
   0.01 fecosterol ester yeast specific + H2O -> 0.01 fecosterol + H + 0.02 Hexadecanoate n C160 + 0.655 Hexadecenoate n C161 + 0.01 hexacosanoate n C260 + 0.03 octadecanoate n C180 + 0.27 octadecenoate n C181 + 0.015 tetradecanoate n C140  (extra_organism)
   Genes: YEH2

5. Hydroxymethylglutaryl CoA reductase, EC 1.1.1.34
   CoA + R Mevalonate + 2 NADP+ <-> 2 H + Hydroxymethylglutaryl CoA + 2 Nicotinamide adenine dinucleotide phosphate reduced  (cytosol)
   Genes: HMG2 or HMG1

6. Hydroxymethylglutaryl CoA synthase, EC 4.1.3.5
   CoA + H + Hydroxymethylglutaryl CoA <-> Acetoacetyl CoA + Acetyl CoA + H2O  (cytosol)
   Genes: ERG13

7. Hydroxymethylglutaryl CoA synthase mitochondrial, EC 4.1.3.5
   CoA + H + Hydroxymethylglutaryl CoA <-> Acetoacetyl CoA + Acetyl CoA + H2O  (mitochondria)
   Genes: ERG13

8. lanosterol ester hydrolase yeast specific extracellular
   H2O + 0.01 lanosterol ester yeast specific -> H + 0.02 Hexadecanoate n C160 + 0.655 Hexadecenoate n C161 + 0.01 hexacosanoate n C260 + 0.01 Lanosterol + 0.03 octadecanoate n C180 + 0.27 octadecenoate n C181 + 0.015 tetradecanoate n C140  (extra_organism)
   Genes: YEH2

9. lanosterol synthase, EC 5.4.99.7
   S Squalene 2 3 epoxide -> Lanosterol  (cytosol)
   Genes: ERG7

10. Acyl CoAlanosterol acyltransferase yeast specific
   0.655 Hexadecenoyl CoA n C161CoA + 0.01 Hexacosanoyl CoA n C260CoA + 0.01 Lanosterol + 0.27 Octadecenoyl CoA n C181CoA + 0.02 Palmitoyl CoA n C160CoA + 0.03 Stearoyl CoA n C180CoA + 0.015 Tetradecanoyl CoA n C140CoA -> CoA + 0.01 lanosterol ester yeast specific  (cytosol)
   Genes: ARE1

11. lanosterol ester hydrolase yeast specific
   H2O + 0.01 lanosterol ester yeast specific -> H + 0.02 Hexadecanoate n C160 + 0.655 Hexadecenoate n C161 + 0.01 hexacosanoate n C260 + 0.01 Lanosterol + 0.03 octadecanoate n C180 + 0.27 octadecenoate n C181 + 0.015 tetradecanoate n C140  (cytosol)
   Genes: TGL1 or YEH1

12. cytochrome P450 lanosterol 14 alpha demethylase NADP, EC 1.14.14.1
   2 H + Lanosterol + 3 Nicotinamide adenine dinucleotide phosphate reduced + 3 O2 -> 4 4 dimethylcholesta 8 14 24 trienol + Formate + 4 H2O + 3 NADP+  (cytosol)
   Genes: ERG11 and NCP1

13. C 14 sterol reductase
   4 4 dimethylcholesta 8 14 24 trienol + H + Nicotinamide adenine dinucleotide phosphate reduced -> 4 4 dimethylzymosterol + NADP+  (cytosol)
   Genes: ERG24

14. C 4 sterol methyl oxidase 4 4 dimethylzymosterol
   4 4 dimethylzymosterol + 3 H + 3 Nicotinamide adenine dinucleotide phosphate reduced + 3 O2 -> 4 Methylzymosterol intermediate 1 + 4 H2O + 3 NADP+  (cytosol)
   Genes: ERG25

15. C 3 sterol dehydrogenase 4 methylzymosterol, EC 5.3.3.1
   4 Methylzymosterol intermediate 1 + NAD+ -> 4 Methylzymosterol intermediate 2 + CO2 + H + Nicotinamide adenine dinucleotide reduced  (cytosol)
   Genes: ERG26

16. C 3 sterol keto reductase 4 methylzymosterol, EC 1.1.1.270
   4 Methylzymosterol intermediate 2 + H + Nicotinamide adenine dinucleotide phosphate reduced -> 4 methylzymosterol + NADP+  (cytosol)
   Genes: ERG27

17. C 4 sterol methyl oxidase 4 methylzymosterol
   4 methylzymosterol + 3 H + 3 Nicotinamide adenine dinucleotide phosphate reduced + 3 O2 -> 4 H2O + 3 NADP+ + zymosterol intermediate 1  (cytosol)
   Genes: ERG25

18. C 3 sterol dehydrogenase zymosterol, EC 5.3.3.1
   NAD+ + zymosterol intermediate 1 -> CO2 + H + Nicotinamide adenine dinucleotide reduced + zymosterol intermediate 2  (cytosol)
   Genes: ERG26

19. C 3 sterol keto reductase zymosterol
   H + Nicotinamide adenine dinucleotide phosphate reduced + zymosterol intermediate 2 -> NADP+ + zymosterol  (cytosol)
   Genes: ERG27

20. cholestenol delta isomerase lumped reaction, EC 5.3.3.5
   S Adenosyl L methionine + O2 + zymosterol -> S Adenosyl L homocysteine + Ergosta 5 7 22 24 28 tetraen 3beta ol + H + 2 H2O  (cytosol)

21. S adenosyl methionine delta 24 sterol c methyltransferase, EC 2.1.1.41
   S Adenosyl L methionine + zymosterol -> S Adenosyl L homocysteine + fecosterol + H  (cytosol)
   Genes: ERG6

22. C 8 sterol isomerase
   fecosterol -> episterol  (cytosol)
   Genes: ERG2

23. C 5 sterol desaturase
   episterol + H + Nicotinamide adenine dinucleotide phosphate reduced + O2 -> ergosta 5 7 24 28 trienol + 2 H2O + NADP+  (cytosol)
   Genes: ERG3

24. C 22 sterol desaturase NADP
   ergosta 5 7 24 28 trienol + H + Nicotinamide adenine dinucleotide phosphate reduced + O2 -> Ergosta 5 7 22 24 28 tetraen 3beta ol + 2 H2O + NADP+  (cytosol)
   Genes: NCP1 and ERG5

25. C 22 sterol desaturase NAD
   ergosta 5 7 24 28 trienol + H + Nicotinamide adenine dinucleotide reduced + O2 -> Ergosta 5 7 22 24 28 tetraen 3beta ol + 2 H2O + NAD+  (cytosol)
   Genes: (CBR1 and ERG5 and CYB5) or (MCR1 and ERG5 and CYB5)

26. Acyl CoAepisterol acyltransferase yeast specific
   0.01 episterol + 0.655 Hexadecenoyl CoA n C161CoA + 0.01 Hexacosanoyl CoA n C260CoA + 0.27 Octadecenoyl CoA n C181CoA + 0.02 Palmitoyl CoA n C160CoA + 0.03 Stearoyl CoA n C180CoA + 0.015 Tetradecanoyl CoA n C140CoA -> CoA + 0.01 episterol ester yeast specific  (cytosol)
   Genes: ARE1

27. episterol ester hydrolase yeast specific
   0.01 episterol ester yeast specific + H2O -> 0.01 episterol + H + 0.02 Hexadecanoate n C160 + 0.655 Hexadecenoate n C161 + 0.01 hexacosanoate n C260 + 0.03 octadecanoate n C180 + 0.27 octadecenoate n C181 + 0.015 tetradecanoate n C140  (cytosol)
   Genes: TGL1 or YEH1

28. Acyl CoAfecosterol acyltransferase yeast specific
   0.01 fecosterol + 0.655 Hexadecenoyl CoA n C161CoA + 0.01 Hexacosanoyl CoA n C260CoA + 0.27 Octadecenoyl CoA n C181CoA + 0.02 Palmitoyl CoA n C160CoA + 0.03 Stearoyl CoA n C180CoA + 0.015 Tetradecanoyl CoA n C140CoA -> CoA + 0.01 fecosterol ester yeast specific  (cytosol)
   Genes: ARE1

29. fecosterol ester hydrolase yeast specific
   0.01 fecosterol ester yeast specific + H2O -> 0.01 fecosterol + H + 0.02 Hexadecanoate n C160 + 0.655 Hexadecenoate n C161 + 0.01 hexacosanoate n C260 + 0.03 octadecanoate n C180 + 0.27 octadecenoate n C181 + 0.015 tetradecanoate n C140  (cytosol)
   Genes: TGL1 or YEH1

30. Acyl CoAzymosterol acyltransferase yeast specific
   0.655 Hexadecenoyl CoA n C161CoA + 0.01 Hexacosanoyl CoA n C260CoA + 0.27 Octadecenoyl CoA n C181CoA + 0.02 Palmitoyl CoA n C160CoA + 0.03 Stearoyl CoA n C180CoA + 0.015 Tetradecanoyl CoA n C140CoA + 0.01 zymosterol -> CoA + 0.01 zymosterol ester yeast specific  (cytosol)
   Genes: ARE1

31. zymosterol ester hydrolase yeast specific
   H2O + 0.01 zymosterol ester yeast specific -> H + 0.02 Hexadecanoate n C160 + 0.655 Hexadecenoate n C161 + 0.01 hexacosanoate n C260 + 0.03 octadecanoate n C180 + 0.27 octadecenoate n C181 + 0.015 tetradecanoate n C140 + 0.01 zymosterol  (cytosol)
   Genes: TGL1 or YEH1

32. cytochrome P450 lanosterol 14 alpha demethylase NAD, EC 1.14.14.1
   2 H + Lanosterol + 3 Nicotinamide adenine dinucleotide reduced + 3 O2 -> 4 4 dimethylcholesta 8 14 24 trienol + Formate + 4 H2O + 3 NAD+  (cytosol)
   Genes: (ERG11 and CBR1 and CYB5) or (ERG11 and MCR1 and CYB5)

33. mevalonate kinase atp, EC 2.7.1.36
   ATP + R Mevalonate -> R 5 Phosphomevalonate + ADP + H  (cytosol)
   Genes: ERG12

34. phosphomevalonate kinase, EC 2.7.4.2
   R 5 Phosphomevalonate + ATP -> R 5 Diphosphomevalonate + ADP  (cytosol)
   Genes: ERG8

35. diphosphomevalonate decarboxylase, EC 4.1.1.33
   R 5 Diphosphomevalonate + ATP -> ADP + CO2 + Isopentenyl diphosphate + Phosphate  (cytosol)
   Genes: MVD1

36. dimethylallyltranstransferase, EC 2.5.1.1
   Dimethylallyl diphosphate + Isopentenyl diphosphate -> Geranyl diphosphate + Diphosphate  (cytosol)
   Genes: ERG20

37. geranyltranstransferase, EC 2.5.1.10
   Geranyl diphosphate + Isopentenyl diphosphate -> Farnesyl diphosphate + Diphosphate  (cytosol)
   Genes: ERG20

38. farnesyltranstransferase, EC 2.5.1.29
   Farnesyl diphosphate + Isopentenyl diphosphate -> Geranylgeranyl diphosphate + Diphosphate  (cytosol)
   Genes: BTS1

39. Squalene synthase, EC 2.5.1.21
   2 Farnesyl diphosphate + H + Nicotinamide adenine dinucleotide phosphate reduced -> NADP+ + 2 Diphosphate + Squalene  (cytosol)
   Genes: ERG9

40. isopentenyl diphosphate D isomerase, EC 5.3.3.2
   Isopentenyl diphosphate <-> Dimethylallyl diphosphate  (cytosol)
   Genes: IDI1

41. mevalonate kinase ctp, EC 2.7.1.36
   CTP + R Mevalonate -> R 5 Phosphomevalonate + CDP + H  (cytosol)
   Genes: ERG12

42. mevalonate kinase gtp, EC 2.7.1.36
   GTP + R Mevalonate -> R 5 Phosphomevalonate + GDP + H  (cytosol)
   Genes: ERG12

43. mevalonate kinase utp, EC 2.7.1.36
   R Mevalonate + UTP -> R 5 Phosphomevalonate + H + UDP  (cytosol)
   Genes: ERG12

44. Squalene epoxidase endoplasmic reticular NADP, EC 1.14.99.7
   H + Nicotinamide adenine dinucleotide phosphate reduced + O2 + Squalene -> S Squalene 2 3 epoxide + H2O + NADP+  (endoplasmic_Reticulum)
   Genes: ERG1 and NCP1

45. Squalene epoxidase endoplasmic reticular NAD, EC 1.14.99.7
   H + Nicotinamide adenine dinucleotide reduced + O2 + Squalene -> S Squalene 2 3 epoxide + H2O + NAD+  (endoplasmic_Reticulum)
   Genes: (ERG1 and CBR1 and CYB5) or (ERG1 and MCR1 and CYB5)

46. zymosterol ester hydrolase yeast specific extracellular
   H2O + 0.01 zymosterol ester yeast specific -> H + 0.02 Hexadecanoate n C160 + 0.655 Hexadecenoate n C161 + 0.01 hexacosanoate n C260 + 0.03 octadecanoate n C180 + 0.27 octadecenoate n C181 + 0.015 tetradecanoate n C140 + 0.01 zymosterol  (extra_organism)
   Genes: YEH2

47. Acyl CoAergosterol acyltransferase yeast specific
   0.01 Ergosterol + 0.655 Hexadecenoyl CoA n C161CoA + 0.01 Hexacosanoyl CoA n C260CoA + 0.27 Octadecenoyl CoA n C181CoA + 0.02 Palmitoyl CoA n C160CoA + 0.03 Stearoyl CoA n C180CoA + 0.015 Tetradecanoyl CoA n C140CoA -> CoA + 0.01 ergosterol ester yeast specific  (cytosol)
   Genes: ARE1 or ARE2

48. ergosterol ester hydrolase yeast specific
   0.01 ergosterol ester yeast specific + H2O -> 0.01 Ergosterol + H + 0.02 Hexadecanoate n C160 + 0.655 Hexadecenoate n C161 + 0.01 hexacosanoate n C260 + 0.03 octadecanoate n C180 + 0.27 octadecenoate n C181 + 0.015 tetradecanoate n C140  (cytosol)
   Genes: TGL1 or YEH1

49. UDP glucoseergosterol glucosyltransferase, EC 2.4.1.173
   Ergosterol + UDPglucose -> ergosterol 3 beta D glucoside + H + UDP  (cytosol)
   Genes: ATG26

Genes: ERG24, NCP1, ERG5, CBR1, CYB5, MCR1, ERG4, ERG26, ERG27, ERG25, ERG3, ERG2, ERG20, MVD1, ARE1, TGL1, YEH1, YEH2, ARE2, ATG26, BTS1, HMG2, HMG1, ERG13, IDI1, ERG11, ERG7, ERG12, ERG8, ERG6, ERG1, ERG9

Subsystem: Sterol Metabolism